Organism: Homo sapiens
Category: Metabolic

Description
A triglyceride (TG, triacylglycerol, TAG, or triacylglyceride) is an ester derived from glycerol and three fatty acids. Triglycerides are the main constituents of body fat in humans and other animals, as well as vegetable fat. They are also present in the blood to enable the bidirectional transference of adipose fat and blood glucose from the liver, and are a major component of human skin oils. (Wikipedia) De novo biosynthesis of triglycerides is also known as the phosphatidic acid pathway, and it is mainly associated with the liver and adipose tissue. All membrane-localized enzymes are coloured dark green in the image. First, dihydroxyacetone phosphate (or glycerone phosphate) from glycolysis is used by the cytosolic enzyme glycerol-3-phosphate dehydrogenase [NAD(+)] to synthesize sn-glycerol 3-phosphate. Second, the mitochondrial outer membrane enzyme glycerol-3-phosphate acyltransferase esterifies an acyl-group to the sn-1 position of sn-glycerol 3-phosphate to form 1-acyl-sn-glycerol 3-phosphate (lysophosphatidic acid or LPA). The next three steps are localized to the endoplasmic reticulum membrane. The enzyme 1-acyl-sn-glycerol-3-phosphate acyltransferase converts LPA into phosphatidic acid (1,2-diacyl-sn-glycerol 3-phosphate) by esterifying an acyl-group to the sn-2 position of the glycerol backbone. Next, magnesium-dependent phosphatidate phosphatase catalyzes the conversion of phosphatidic acid into diacylglycerol. Last, the enzyme diacylglycerol O-acyltransferase synthesizes triacylglycerol from diacylglycerol and a fatty acyl-CoA.

Proteins
Glycerol-3-phosphate acyltransferase 1, mitochondrial (GPAM, Q9HCL2); Glycerol-3-phosphate dehydrogenase [NAD(+)], cytoplasmic (GPD1, P21695); 1-acyl-sn-glycerol-3-phosphate acyltransferase alpha (AGPAT1, Q99943); Diacylglycerol O-acyltransferase 1 (DGAT1, O75907); Phosphatidate phosphatase LPIN1 (LPIN1, Q14693)

Metabolites
Coenzyme A; DG(20:3(8Z,11Z,14Z)/22:1(13Z)/0:0); Dihomo-gamma-Linolenoyl-CoA; Dihydroxyacetone phosphate; Erucoyl-CoA; Glycerol 3-phosphate; Hydrogen Ion; LPA(20:3(8Z,11Z,14Z)/0:0); NAD; NADH; PA(20:3(8Z,11Z,14Z)/22:1(13Z)); Phosphate; TG(20:3(8Z,11Z,14Z)/22:1(13Z)/18:3(9Z,12Z,15Z)); Water; alpha-Linolenoyl-CoA

Steps
1. NADH + Dihydroxyacetone phosphate + Hydrogen Ion => NAD + Glycerol 3-phosphate; enzyme: Glycerol-3-phosphate dehydrogenase [NAD(+)], cytoplasmic (GPD1)
2. Dihomo-gamma-Linolenoyl-CoA + Glycerol 3-phosphate => Coenzyme A + LPA(20:3(8Z,11Z,14Z)/0:0); enzyme: Glycerol-3-phosphate acyltransferase 1, mitochondrial (GPAM)
3. LPA(20:3(8Z,11Z,14Z)/0:0) + Erucoyl-CoA => Coenzyme A + PA(20:3(8Z,11Z,14Z)/22:1(13Z)); enzyme: 1-acyl-sn-glycerol-3-phosphate acyltransferase alpha (AGPAT1)
4. Water + PA(20:3(8Z,11Z,14Z)/22:1(13Z)) => DG(20:3(8Z,11Z,14Z)/22:1(13Z)/0:0) + Phosphate; enzyme: Phosphatidate phosphatase LPIN1 (LPIN1)
5. DG(20:3(8Z,11Z,14Z)/22:1(13Z)/0:0) + alpha-Linolenoyl-CoA => TG(20:3(8Z,11Z,14Z)/22:1(13Z)/18:3(9Z,12Z,15Z)) + Coenzyme A; enzyme: Diacylglycerol O-acyltransferase 1 (DGAT1)

Linked pathways
Glycolysis via Dihydroxyacetone phosphate

References
PMID 18238778, PMID 21873652, PMID 16214399, PMID 8944226, PMID 24549054, PMID 7772607, PMID 14702039, PMID 17974005

Pathway: De Novo Triacylglycerol Biosynthesis TG(20:3(8Z,11Z,14Z)/22:1(13Z)/18:3(9Z,12Z,15Z)) (SMP0035175, PW036077)